Methionine Metabolism in an organism or community that the file does not name
Subsystem of Ca. Dehalobacter alkaniphilus DAD (LMSE/Dehalobacter_modelling), a genome-scale metabolic model of an organism or community that the file does not name. It holds 11 reactions.
The model file names no subsystems; reactions are grouped by the subsystem or pathway that their identifiers have in BiGG, VMH, KEGG or MetaCyc, so a group may be only a fragment of its pathway.

reaction | equation | compartment | EC | gene rule | PMID
Succinyl-CoAL-homoserine O-succinyltransferase | L-Homoserine + Succinyl-CoA -> CoA + O-Succinyl-L-homoserine | cytosol | 2.3.1.46 | - | -
O4-succinyl-L-homoserine:hydrogen sulfide S-(3-amino-3-carboxypropyl)transferase | H2S + O-Succinyl-L-homoserine -> H+ + Homocysteine + Succinate | cytosol | 2.5.1.-, 2.5.1.48 | - | -
5-MethyltetrahydrofolateL-homocysteine S-methyltransferase | 5-Methyltetrahydrofolate + Homocysteine <-> L-Methionine + Tetrahydrofolate + H+ | cytosol | 2.1.1.13 | - | -
ATPL-methione S-adenosyltransferase | ATP + H2O + L-Methionine -> S-Adenosyl-L-methionine + Phosphate + PPi | cytosol | 2.5.1.6 | - | -
L-methionineoxidized-thioredoxin S-oxidoreductase | H2O + L-Methionine + Oxidized thioredoxin <-> L-Methionine S-oxide + Reduced thioredoxin | cytosol | 1.8.4.14, 1.8.4.13 | - | -
O-Acetyl-L-homoserine acetate-lyase (adding methanethiol) | O-Acetyl-L-homoserine + Reduced thioredoxin + H2S2O3 -> Acetate + 2 H+ + Homocysteine + Sulfite + Oxidized thioredoxin | cytosol | 2.5.1.49 | - | -
O-Acetyl-L-homoserine succinate-lyase (adding cysteine) | O-Acetyl-L-homoserine + L-Cysteine <-> Acetate + Cystathionine + H+ | cytosol | 2.5.1.48 | - | -
R02508 | Cystathionine + H+ + Succinate <-> L-Cysteine + O-Succinyl-L-homoserine | cytosol | 2.5.1.48 | - | -
O-Succinyl-L-homoserine succinate-lyase (deaminating; 2-oxobutanoate-forming) | H2O + O-Succinyl-L-homoserine -> 2-Oxobutyrate + H+ + NH3 + Succinate | cytosol | 2.5.1.48, 4.2.99.9, 4.3.1 | - | -
S-Adenosyl-L-homocysteine hydrolase | S-Adenosyl-homocysteine + H2O <-> Adenosine + Homocysteine | cytosol | 3.3.1.1 | - | -
O-Acetyl-L-homoserine acetate-lyase (adding methanethiol) | O-Acetyl-L-homoserine + H2S -> Acetate + H+ + Homocysteine | cytosol | 2.5.1.49 | - | -